Pathway: Fatty acid metabolism - Rhizosphaericola mali
KEGG pathway arac01212
Organism: Rhizosphaericola mali (Prokaryotes > Bacteria > Bacteroidota > Rhizosphaericola)
The steps and any description are KEGG's general ones. This genome's genes are matched to them by orthology.
Class: Pathway map

Fatty acid biosynthesis, elongation (module M00083, complete in this genome):
1. Acetyl-[acyl-carrier protein] + Malonyl-[acyl-carrier protein] => Acetoacetyl-[acp]. Acetyl-[acyl-carrier protein] + Malonyl-[acyl-carrier protein] <=> Acetoacetyl-[acp] + CO2 + Acyl-carrier protein (R04355, EC 2.3.1.179, 2.3.1.41). Catalysed by 3-oxoacyl-[acyl-carrier-protein] synthase I: E0W69_017020, E0W69_017025; 3-oxoacyl-[acyl-carrier-protein] synthase II: fabF (E0W69_015515), fabF (E0W69_016325).
2. Acetoacetyl-[acp] => (3R)-3-Hydroxybutanoyl-[acyl-carrier protein]. (3R)-3-Hydroxybutanoyl-[acyl-carrier protein] + NADP+ <=> Acetoacetyl-[acp] + NADPH + H+ (R04533, EC 1.1.1.100). Catalysed by 3-oxoacyl-[acyl-carrier protein] reductase: E0W69_000390, fabG (E0W69_002890), E0W69_003970, E0W69_019195.
3. (3R)-3-Hydroxybutanoyl-[acyl-carrier protein] => But-2-enoyl-[acyl-carrier protein]. (3R)-3-Hydroxybutanoyl-[acyl-carrier protein] <=> But-2-enoyl-[acyl-carrier protein] + H2O (R04428, EC 4.2.1.59). Catalysed by 3-hydroxyacyl-[acyl-carrier-protein] dehydratase: E0W69_017015; UDP-3-O-[3-hydroxymyristoyl] N-acetylglucosamine deacetylase / 3-hydroxyacyl-[acyl-carrier-protein] dehydratase: E0W69_014245.
4. But-2-enoyl-[acyl-carrier protein] => Butyryl-[acp]. Butyryl-[acp] + NAD+ <=> But-2-enoyl-[acyl-carrier protein] + NADH + H+ (R04429, EC 1.3.1.9). Catalysed by enoyl-[acyl-carrier protein] reductase I: E0W69_017035; enoyl-[acyl-carrier protein] reductase / trans-2-enoyl-CoA reductase (NAD+): E0W69_000590. Alternatively: Butyryl-[acp] + NADP+ <=> But-2-enoyl-[acyl-carrier protein] + NADPH + H+ (R04430, EC 1.3.1.10). Catalysed by enoyl-[acyl-carrier protein] reductase I: E0W69_017035.
5. Butyryl-[acp] + Malonyl-[acyl-carrier protein] => 3-Oxohexanoyl-[acp]. Butyryl-[acp] + Malonyl-[acyl-carrier protein] <=> 3-Oxohexanoyl-[acp] + CO2 + Acyl-carrier protein (R04952, EC 2.3.1.179, 2.3.1.41). Catalysed by 3-oxoacyl-[acyl-carrier-protein] synthase I: E0W69_017020, E0W69_017025; 3-oxoacyl-[acyl-carrier-protein] synthase II: fabF.
6. 3-Oxohexanoyl-[acp] => (3R)-3-Hydroxyhexanoyl-[acyl-carrier protein]. (3R)-3-Hydroxyhexanoyl-[acyl-carrier protein] + NADP+ <=> 3-Oxohexanoyl-[acp] + NADPH + H+ (R04953, EC 1.1.1.100). Catalysed by 3-oxoacyl-[acyl-carrier protein] reductase: E0W69_000390, fabG, E0W69_003970, E0W69_019195.
7. (3R)-3-Hydroxyhexanoyl-[acyl-carrier protein] => trans-Hex-2-enoyl-[acp]. (3R)-3-Hydroxyhexanoyl-[acyl-carrier protein] <=> trans-Hex-2-enoyl-[acp] + H2O (R04954, EC 4.2.1.59). Catalysed by 3-hydroxyacyl-[acyl-carrier-protein] dehydratase: E0W69_017015; UDP-3-O-[3-hydroxymyristoyl] N-acetylglucosamine deacetylase / 3-hydroxyacyl-[acyl-carrier-protein] dehydratase: E0W69_014245.
8. trans-Hex-2-enoyl-[acp] => Hexanoyl-[acp]. Hexanoyl-[acp] + NAD+ <=> trans-Hex-2-enoyl-[acp] + NADH + H+ (R04955, EC 1.3.1.9). Catalysed by enoyl-[acyl-carrier protein] reductase I: E0W69_017035; enoyl-[acyl-carrier protein] reductase / trans-2-enoyl-CoA reductase (NAD+): E0W69_000590. Alternatively: Hexanoyl-[acp] + NADP+ <=> trans-Hex-2-enoyl-[acp] + NADPH + H+ (R04956, EC 1.3.1.10). Catalysed by enoyl-[acyl-carrier protein] reductase I: E0W69_017035.
9. Hexanoyl-[acp] + Malonyl-[acyl-carrier protein] => 3-Oxooctanoyl-[acp]. Hexanoyl-[acp] + Malonyl-[acyl-carrier protein] <=> 3-Oxooctanoyl-[acp] + CO2 + Acyl-carrier protein (R04957, EC 2.3.1.179, 2.3.1.41). Catalysed by 3-oxoacyl-[acyl-carrier-protein] synthase I: E0W69_017020, E0W69_017025; 3-oxoacyl-[acyl-carrier-protein] synthase II: fabF.
10. 3-Oxooctanoyl-[acp] => (3R)-3-Hydroxyoctanoyl-[acyl-carrier protein]. (3R)-3-Hydroxyoctanoyl-[acyl-carrier protein] + NADP+ <=> 3-Oxooctanoyl-[acp] + NADPH + H+ (R04536, EC 1.1.1.100). Catalysed by 3-oxoacyl-[acyl-carrier protein] reductase: E0W69_000390, fabG, E0W69_003970, E0W69_019195.
11. (3R)-3-Hydroxyoctanoyl-[acyl-carrier protein] => trans-Oct-2-enoyl-[acp]. (3R)-3-Hydroxyoctanoyl-[acyl-carrier protein] <=> trans-Oct-2-enoyl-[acp] + H2O (R04537, EC 4.2.1.59). Catalysed by 3-hydroxyacyl-[acyl-carrier-protein] dehydratase: E0W69_017015; UDP-3-O-[3-hydroxymyristoyl] N-acetylglucosamine deacetylase / 3-hydroxyacyl-[acyl-carrier-protein] dehydratase: E0W69_014245.
12. trans-Oct-2-enoyl-[acp] => Octanoyl-[acp]. Octanoyl-[acp] + NAD+ <=> trans-Oct-2-enoyl-[acp] + NADH + H+ (R04958, EC 1.3.1.9). Catalysed by enoyl-[acyl-carrier protein] reductase I: E0W69_017035; enoyl-[acyl-carrier protein] reductase / trans-2-enoyl-CoA reductase (NAD+): E0W69_000590. Alternatively: Octanoyl-[acp] + NADP+ <=> trans-Oct-2-enoyl-[acp] + NADPH + H+ (R04959, EC 1.3.1.10). Catalysed by enoyl-[acyl-carrier protein] reductase I: E0W69_017035.
13. Octanoyl-[acp] + Malonyl-[acyl-carrier protein] => 3-Oxodecanoyl-[acp]. Octanoyl-[acp] + Malonyl-[acyl-carrier protein] <=> 3-Oxodecanoyl-[acp] + CO2 + Acyl-carrier protein (R04960, EC 2.3.1.179, 2.3.1.41). Catalysed by 3-oxoacyl-[acyl-carrier-protein] synthase I: E0W69_017020, E0W69_017025; 3-oxoacyl-[acyl-carrier-protein] synthase II: fabF.
14. 3-Oxodecanoyl-[acp] => (3R)-3-Hydroxydecanoyl-[acyl-carrier protein]. (3R)-3-Hydroxydecanoyl-[acyl-carrier protein] + NADP+ <=> 3-Oxodecanoyl-[acp] + NADPH (R04534, EC 1.1.1.100). Catalysed by 3-oxoacyl-[acyl-carrier protein] reductase: E0W69_000390, fabG, E0W69_003970, E0W69_019195.
15. (3R)-3-Hydroxydecanoyl-[acyl-carrier protein] => trans-Dec-2-enoyl-[acp]. (3R)-3-Hydroxydecanoyl-[acyl-carrier protein] <=> trans-Dec-2-enoyl-[acp] + H2O (R04535, EC 4.2.1.59). Catalysed by 3-hydroxyacyl-[acyl-carrier-protein] dehydratase: E0W69_017015; UDP-3-O-[3-hydroxymyristoyl] N-acetylglucosamine deacetylase / 3-hydroxyacyl-[acyl-carrier-protein] dehydratase: E0W69_014245.
16. trans-Dec-2-enoyl-[acp] => Decanoyl-[acp]. Decanoyl-[acp] + NAD+ <=> trans-Dec-2-enoyl-[acp] + NADH + H+ (R04961, EC 1.3.1.9). Catalysed by enoyl-[acyl-carrier protein] reductase I: E0W69_017035; enoyl-[acyl-carrier protein] reductase / trans-2-enoyl-CoA reductase (NAD+): E0W69_000590. Alternatively: Decanoyl-[acp] + NADP+ <=> trans-Dec-2-enoyl-[acp] + NADPH + H+ (R04962, EC 1.3.1.10). Catalysed by enoyl-[acyl-carrier protein] reductase I: E0W69_017035.
17. Decanoyl-[acp] + Malonyl-[acyl-carrier protein] => 3-Oxododecanoyl-[acp]. Decanoyl-[acp] + Malonyl-[acyl-carrier protein] <=> 3-Oxododecanoyl-[acp] + CO2 + Acyl-carrier protein (R04963, EC 2.3.1.179, 2.3.1.41). Catalysed by 3-oxoacyl-[acyl-carrier-protein] synthase I: E0W69_017020, E0W69_017025; 3-oxoacyl-[acyl-carrier-protein] synthase II: fabF.
18. 3-Oxododecanoyl-[acp] => (3R)-3-Hydroxydodecanoyl-[acyl-carrier protein]. (3R)-3-Hydroxydodecanoyl-[acyl-carrier protein] + NADP+ <=> 3-Oxododecanoyl-[acp] + NADPH + H+ (R04964, EC 1.1.1.100). Catalysed by 3-oxoacyl-[acyl-carrier protein] reductase: E0W69_000390, fabG, E0W69_003970, E0W69_019195.
19. (3R)-3-Hydroxydodecanoyl-[acyl-carrier protein] => trans-Dodec-2-enoyl-[acp]. (3R)-3-Hydroxydodecanoyl-[acyl-carrier protein] <=> trans-Dodec-2-enoyl-[acp] + H2O (R04965, EC 4.2.1.59). Catalysed by 3-hydroxyacyl-[acyl-carrier-protein] dehydratase: E0W69_017015; UDP-3-O-[3-hydroxymyristoyl] N-acetylglucosamine deacetylase / 3-hydroxyacyl-[acyl-carrier-protein] dehydratase: E0W69_014245.
20. trans-Dodec-2-enoyl-[acp] => Dodecanoyl-[acyl-carrier protein]. Dodecanoyl-[acyl-carrier protein] + NAD+ <=> trans-Dodec-2-enoyl-[acp] + NADH + H+ (R04724, EC 1.3.1.9). Catalysed by enoyl-[acyl-carrier protein] reductase I: E0W69_017035; enoyl-[acyl-carrier protein] reductase / trans-2-enoyl-CoA reductase (NAD+): E0W69_000590. Alternatively: Dodecanoyl-[acyl-carrier protein] + NADP+ <=> trans-Dodec-2-enoyl-[acp] + NADPH + H+ (R04725, EC 1.3.1.10). Catalysed by enoyl-[acyl-carrier protein] reductase I: E0W69_017035.
21. Dodecanoyl-[acyl-carrier protein] + Malonyl-[acyl-carrier protein] => 3-Oxotetradecanoyl-[acp]. Dodecanoyl-[acyl-carrier protein] + Malonyl-[acyl-carrier protein] <=> 3-Oxotetradecanoyl-[acp] + CO2 + Acyl-carrier protein (R04726, EC 2.3.1.179, 2.3.1.41). Catalysed by 3-oxoacyl-[acyl-carrier-protein] synthase I: E0W69_017020, E0W69_017025; 3-oxoacyl-[acyl-carrier-protein] synthase II: fabF.
22. 3-Oxotetradecanoyl-[acp] => (3R)-3-Hydroxytetradecanoyl-[acyl-carrier protein]. (3R)-3-Hydroxytetradecanoyl-[acyl-carrier protein] + NADP+ <=> 3-Oxotetradecanoyl-[acp] + NADPH + H+ (R04566, EC 1.1.1.100). Catalysed by 3-oxoacyl-[acyl-carrier protein] reductase: E0W69_000390, fabG, E0W69_003970, E0W69_019195.
23. (3R)-3-Hydroxytetradecanoyl-[acyl-carrier protein] => trans-Tetradec-2-enoyl-[acp]. (3R)-3-Hydroxytetradecanoyl-[acyl-carrier protein] <=> trans-Tetradec-2-enoyl-[acp] + H2O (R04568, EC 4.2.1.59). Catalysed by 3-hydroxyacyl-[acyl-carrier-protein] dehydratase: E0W69_017015; UDP-3-O-[3-hydroxymyristoyl] N-acetylglucosamine deacetylase / 3-hydroxyacyl-[acyl-carrier-protein] dehydratase: E0W69_014245.
24. trans-Tetradec-2-enoyl-[acp] => Tetradecanoyl-[acp]. Tetradecanoyl-[acp] + NAD+ <=> trans-Tetradec-2-enoyl-[acp] + NADH + H+ (R04966, EC 1.3.1.9). Catalysed by enoyl-[acyl-carrier protein] reductase I: E0W69_017035; enoyl-[acyl-carrier protein] reductase / trans-2-enoyl-CoA reductase (NAD+): E0W69_000590. Alternatively: Tetradecanoyl-[acp] + NADP+ <=> trans-Tetradec-2-enoyl-[acp] + NADPH + H+ (R04967, EC 1.3.1.10). Catalysed by enoyl-[acyl-carrier protein] reductase I: E0W69_017035.
25. Tetradecanoyl-[acp] + Malonyl-[acyl-carrier protein] => 3-Oxohexadecanoyl-[acp]. Tetradecanoyl-[acp] + Malonyl-[acyl-carrier protein] <=> 3-Oxohexadecanoyl-[acp] + CO2 + Acyl-carrier protein (R04968, EC 2.3.1.179, 2.3.1.41). Catalysed by 3-oxoacyl-[acyl-carrier-protein] synthase I: E0W69_017020, E0W69_017025; 3-oxoacyl-[acyl-carrier-protein] synthase II: fabF.
26. 3-Oxohexadecanoyl-[acp] => (3R)-3-Hydroxypalmitoyl-[acyl-carrier protein]. (3R)-3-Hydroxypalmitoyl-[acyl-carrier protein] + NADP+ <=> 3-Oxohexadecanoyl-[acp] + NADPH + H+ (R04543, EC 1.1.1.100). Catalysed by 3-oxoacyl-[acyl-carrier protein] reductase: E0W69_000390, fabG, E0W69_003970, E0W69_019195.
27. (3R)-3-Hydroxypalmitoyl-[acyl-carrier protein] => trans-Hexadec-2-enoyl-[acp]. (3R)-3-Hydroxypalmitoyl-[acyl-carrier protein] <=> trans-Hexadec-2-enoyl-[acp] + H2O (R04544, EC 4.2.1.59). Catalysed by 3-hydroxyacyl-[acyl-carrier-protein] dehydratase: E0W69_017015; UDP-3-O-[3-hydroxymyristoyl] N-acetylglucosamine deacetylase / 3-hydroxyacyl-[acyl-carrier-protein] dehydratase: E0W69_014245.
28. trans-Hexadec-2-enoyl-[acp] => Hexadecanoyl-[acp]. Hexadecanoyl-[acp] + NAD+ <=> trans-Hexadec-2-enoyl-[acp] + NADH + H+ (R04969, EC 1.3.1.9). Catalysed by enoyl-[acyl-carrier protein] reductase I: E0W69_017035; enoyl-[acyl-carrier protein] reductase / trans-2-enoyl-CoA reductase (NAD+): E0W69_000590. Alternatively: Hexadecanoyl-[acp] + NADP+ <=> trans-Hexadec-2-enoyl-[acp] + NADPH + H+ (R04970, EC 1.3.1.10). Catalysed by enoyl-[acyl-carrier protein] reductase I: E0W69_017035.

Fatty acid biosynthesis, initiation (module M00082, complete in this genome):
1. Acetyl-CoA => Malonyl-CoA. ATP + Acetyl-CoA + HCO3- <=> ADP + Orthophosphate + Malonyl-CoA (R00742, EC 6.4.1.2). Catalysed by acetyl-CoA carboxylase, biotin carboxylase subunit: accC (E0W69_015670); acetyl-CoA carboxylase carboxyl transferase subunit alpha: E0W69_002490; acetyl-CoA carboxylase carboxyl transferase subunit beta: E0W69_005705; acetyl-CoA carboxylase biotin carboxyl carrier protein: accB (E0W69_015675).
2. Malonyl-CoA => Malonyl-[acyl-carrier protein]. Malonyl-CoA + Acyl-carrier protein <=> CoA + Malonyl-[acyl-carrier protein] (R01626, EC 2.3.1.39). Catalysed by [acyl-carrier-protein] S-malonyltransferase: fabD (E0W69_017470).
3. From the substrate of step 1: Acetyl-CoA => Acetyl-[acyl-carrier protein]. Reaction R01624. No gene is listed for this step.
4. Acetyl-[acyl-carrier protein] + Malonyl-[acyl-carrier protein] => Acetoacetyl-[acp]. Reaction R04355 (E0W69_017020, E0W69_017025, fabF), as in step 1 of module M00083.
- Alternative to steps 3-4: Acetyl-CoA + Malonyl-[acyl-carrier protein] => Acetoacetyl-[acp]. Acetyl-CoA + Malonyl-[acyl-carrier protein] <=> Acetoacetyl-[acp] + CoA + CO2 (R10707, EC 2.3.1.180). Catalysed by 3-oxoacyl-[acyl-carrier-protein] synthase III: E0W69_016165, E0W69_017300.

Further reactions:
- (S)-3-Hydroxyhexadecanoyl-CoA <=> 3-Oxopalmitoyl-CoA. (S)-3-Hydroxyhexadecanoyl-CoA + NAD+ <=> 3-Oxopalmitoyl-CoA + NADH + H+ (R04737, EC 1.1.1.35). Catalysed by 3-hydroxyacyl-CoA dehydrogenase: E0W69_012285.
- 3-Oxopalmitoyl-CoA <=> Tetradecanoyl-CoA + Acetyl-CoA. Tetradecanoyl-CoA + Acetyl-CoA <=> CoA + 3-Oxopalmitoyl-CoA (R03991, EC 2.3.1.16). Catalysed by acetyl-CoA acyltransferase: E0W69_012290.
- (S)-3-Hydroxytetradecanoyl-CoA <=> 3-Oxotetradecanoyl-CoA. (S)-3-Hydroxytetradecanoyl-CoA + NAD+ <=> 3-Oxotetradecanoyl-CoA + NADH (R04739, EC 1.1.1.35). Catalysed by 3-hydroxyacyl-CoA dehydrogenase: E0W69_012285.
- 3-Oxotetradecanoyl-CoA <=> Lauroyl-CoA + Acetyl-CoA. Lauroyl-CoA + Acetyl-CoA <=> CoA + 3-Oxotetradecanoyl-CoA (R03858, EC 2.3.1.16). Catalysed by acetyl-CoA acyltransferase: E0W69_012290.
- (S)-3-Hydroxydodecanoyl-CoA <=> 3-Oxododecanoyl-CoA. (S)-3-Hydroxydodecanoyl-CoA + NAD+ <=> 3-Oxododecanoyl-CoA + NADH + H+ (R04741, EC 1.1.1.35). Catalysed by 3-hydroxyacyl-CoA dehydrogenase: E0W69_012285.
- 3-Oxododecanoyl-CoA <=> Decanoyl-CoA + Acetyl-CoA. Decanoyl-CoA + Acetyl-CoA <=> CoA + 3-Oxododecanoyl-CoA (R04742, EC 2.3.1.16). Catalysed by acetyl-CoA acyltransferase: E0W69_012290.
- (S)-Hydroxydecanoyl-CoA <=> 3-Oxodecanoyl-CoA. (S)-Hydroxydecanoyl-CoA + NAD+ <=> 3-Oxodecanoyl-CoA + NADH + H+ (R04743, EC 1.1.1.35). Catalysed by 3-hydroxyacyl-CoA dehydrogenase: E0W69_012285.
- 3-Oxodecanoyl-CoA <=> Octanoyl-CoA + Acetyl-CoA. Octanoyl-CoA + Acetyl-CoA <=> CoA + 3-Oxodecanoyl-CoA (R03778, EC 2.3.1.16). Catalysed by acetyl-CoA acyltransferase: E0W69_012290.
- (S)-3-Hydroxyoctanoyl-CoA <=> 3-Oxooctanoyl-CoA. (S)-3-Hydroxyoctanoyl-CoA + NAD+ <=> 3-Oxooctanoyl-CoA + NADH + H+ (R04745, EC 1.1.1.35). Catalysed by 3-hydroxyacyl-CoA dehydrogenase: E0W69_012285.
- 3-Oxooctanoyl-CoA <=> Hexanoyl-CoA + Acetyl-CoA. Hexanoyl-CoA + Acetyl-CoA <=> CoA + 3-Oxooctanoyl-CoA (R04747, EC 2.3.1.16). Catalysed by acetyl-CoA acyltransferase: E0W69_012290.
- (S)-Hydroxyhexanoyl-CoA <=> 3-Oxohexanoyl-CoA. (S)-Hydroxyhexanoyl-CoA + NAD+ <=> 3-Oxohexanoyl-CoA + NADH + H+ (R04748, EC 1.1.1.35). Catalysed by 3-hydroxyacyl-CoA dehydrogenase: E0W69_012285.
- 3-Oxohexanoyl-CoA <=> Butanoyl-CoA + Acetyl-CoA. Acetyl-CoA + Butanoyl-CoA <=> CoA + 3-Oxohexanoyl-CoA (R01177, EC 2.3.1.16). Catalysed by acetyl-CoA acyltransferase: E0W69_012290.
- (S)-3-Hydroxybutanoyl-CoA <=> Acetoacetyl-CoA. (S)-3-Hydroxybutanoyl-CoA + NAD+ <=> Acetoacetyl-CoA + NADH + H+ (R01975, EC 1.1.1.35). Catalysed by 3-hydroxyacyl-CoA dehydrogenase: E0W69_012285.
- Acetoacetyl-CoA <=> Acetyl-CoA. 2 Acetyl-CoA <=> CoA + Acetoacetyl-CoA (R00238, EC 2.3.1.16). Catalysed by acetyl-CoA acyltransferase: E0W69_012290.
- Hexadecanoic acid => Palmitoyl-CoA. ATP + Hexadecanoic acid + CoA <=> AMP + Palmitoyl-CoA + Diphosphate (R01280, EC 6.2.1.3). Catalysed by long-chain-fatty-acid---CoA ligase: E0W69_012310.
- Hexadecanoyl-[acp] => 3-Oxostearoyl-[acp]. Hexadecanoyl-[acp] + Malonyl-[acyl-carrier protein] <=> 3-Oxostearoyl-[acp] + Acyl-carrier protein + CO2 (R07762, EC 2.3.1.179, 2.3.1.41). Catalysed by 3-oxoacyl-[acyl-carrier-protein] synthase I: E0W69_017020, E0W69_017025; 3-oxoacyl-[acyl-carrier-protein] synthase II: fabF.
- 3-Oxostearoyl-[acp] => (3R)-3-Hydroxyoctadecanoyl-[acyl-carrier protein]. 3-Oxostearoyl-[acp] + NADPH + H+ <=> (3R)-3-Hydroxyoctadecanoyl-[acyl-carrier protein] + NADP+ (R07763, EC 1.1.1.100). Catalysed by 3-oxoacyl-[acyl-carrier protein] reductase: E0W69_000390, fabG, E0W69_003970, E0W69_019195.
- (3R)-3-Hydroxyoctadecanoyl-[acyl-carrier protein] => (2E)-Octadecenoyl-[acp]. (3R)-3-Hydroxyoctadecanoyl-[acyl-carrier protein] <=> (2E)-Octadecenoyl-[acp] + H2O (R07764, EC 2.3.1.-, 4.2.1.-). Catalysed by 3-hydroxyacyl-[acyl-carrier-protein] dehydratase: E0W69_017015.
- (2E)-Octadecenoyl-[acp] => Octadecanoyl-[acyl-carrier protein]. (2E)-Octadecenoyl-[acp] + NADH + H+ <=> Octadecanoyl-[acyl-carrier protein] + NAD+ (R07765, EC 1.3.1.9). Catalysed by enoyl-[acyl-carrier protein] reductase I: E0W69_017035.

Modules complete in this genome:
- beta-Oxidation, acyl-CoA synthesis (M00086)
- Fatty acid biosynthesis, initiation (M00082)
- Fatty acid biosynthesis, elongation (M00083)
